Folate biosynthesis in an organism or community that the file does not name
Subsystem of aa_id (SysBioChalmers/nomenclature-toolbox), a genome-scale metabolic model of an organism or community that the file does not name. It holds 5 reactions and 1 gene.
The model file names no subsystems; reactions are grouped by the subsystem or pathway that their identifiers have in BiGG, VMH, KEGG or MetaCyc, so a group may be only a fragment of its pathway.

- ATP + L-Glutamate + Tetrahydrofolate => H+ + ADP + Phosphate + THF-L-glutamate in the cytosol. Tetrahydrofolate:L-glutamate gamma-ligase (ADP-forming) (EC 6.3.2.17), encoded by (kb|g.84.peg.1220) and (kb|g.84.peg.1220).
- 3 H2O + 7,8-Dihydroneopterin 3'-triphosphate => 3 H+ + 3 Phosphate + Dihydroneopterin in the cytosol. 2-Amino-4-hydroxy-6-(erythro-1,2,3-trihydroxypropyl) (EC 3.1.3.1), encoded by unknown gene.
- Dihydroneopterin => Glycolaldehyde + 6-hydroxymethyl dihydropterin in the cytosol. 2-Amino-4-hydroxy-6-(D-erythro-1,2,3-trihydroxypropyl)-7,8- (EC 4.1.2.25), encoded by unknown gene.
- 6-hydroxymethyl dihydropterin + ABEE => H2O + Dihydropteroate in the cytosol. 2-Amino-4-hydroxy-6-hydroxymethyl-7,8-dihydropteridine:4- (EC 2.5.1.15), encoded by unknown gene.
- ATP + L-Glutamate + Dihydropteroate => H+ + ADP + Phosphate + Dihydrofolate in the cytosol. 7,8-dihydropteroate:L-glutamate ligase (ADP-forming) (EC 6.3.2.12, 6.3.2.17), encoded by (kb|g.84.peg.1220) and (kb|g.84.peg.1220).